Path2Models BMID000000140720: Lysine degradation
Organism: Mycobacterium bovis (strain BCG / Pasteur 1173P2)
9 reactions and 55 genes.
The model assigns no subsystems; reactions are grouped by the KEGG pathway of their KEGG reaction, so a group may be only a fragment of its pathway. Arrows are two-way because the pipeline did not curate directions.

- H2O + crotonoyl-CoA(4-) <=> (S)-3-hydroxybutanoyl-CoA(4-) in the intracellular. (S)-3-Hydroxybutanoyl-CoA hydro-lyase (EC 4.2.1.-, 4.2.1.116, 4.2.1.17, 4.2.1.55), encoded by BCG_0495c or BCG_0679c or BCG_0722 or BCG_0724 or BCG_0912 or BCG_0957 or BCG_1025c or BCG_1128c or BCG_1129c or BCG_1203c or BCG_1204c or BCG_1533 or BCG_1974c or BCG_2504 or BCG_2692 or BCG_2851 or BCG_3063c or BCG_3445 or BCG_3579 or BCG_3614 or BCG_3836 or MetaCyc_GJW7_1218_MONOMER.
- H(+) + NADH(2-) + acetoacetyl-CoA(4-) <=> (S)-3-hydroxybutanoyl-CoA(4-) + NAD(+) in the intracellular. (S)-3-Hydroxybutanoyl-CoA:NAD+ oxidoreductase (EC 1.1.1.157, 1.1.1.211, 1.1.1.35), encoded by BCG_0912 or BCG_0508 or BCG_1754.
- H2O + NAD(+) + 4-trimethylammoniobutanal <=> 2 H(+) + NADH(2-) + 4-(trimethylammonio)butanoate in the intracellular. 4-Trimethylammoniobutanal:NAD+ 1-oxidoreductase (EC 1.2.1.3, 1.2.1.47), encoded by BCG_0183 or BCG_0259c or BCG_0498 or BCG_0820 or BCG_2880c or BCG_3322 or BCG_3358.
- H(+) + NADH(2-) + crotonoyl-CoA(4-) <=> butanoyl-CoA + NAD(+) in the intracellular. Butanoyl-CoA:(acceptor) 2,3-oxidoreductase (EC 1.3.1.44, 1.3.8.1, 1.3.99.2), encoded by BCG_0165c or BCG_0190c or BCG_0268 or BCG_1029c or BCG_3163.
- CoA + acetoacetyl-CoA(4-) <=> 2 acetyl-CoA(4-) in the intracellular. Acetyl-CoA:acetyl-CoA C-acetyltransferase (EC 2.3.1.16, 2.3.1.9), encoded by BCG_0281 or BCG_0911 or BCG_0966c or BCG_1132c or BCG_1197 or BCG_1385 or BCG_1903 or BCG_3587 or BCG_3610 or BCG_3620c.
- 2 H2O + Protein N6,N6,N6-trimethyl-L-lysine <=> N(6),N(6),N(6)-trimethyl-L-lysine + 2 protein polypeptide chain in the intracellular. R04313 (EC 3.4.-.-), encoded by BCG_2240c or BCG_2241c or BCG_2557c or BCG_2680 or BCG_2685 or BCG_3726c.
- CO(2) + crotonoyl-CoA(4-) + a reduced electron-transfer flavoprotein <=> Electron-transferring flavoprotein + glutaryl-CoA(5-) in the intracellular. Glutaryl-CoA:(acceptor) 2,3-oxidoreductase (decarboxylating) (EC 1.3.8.6, 1.3.99.7), encoded by BCG_0437c.
- dihydrolipoylprotein + glutaryl-CoA(5-) <=> CoA + [Dihydrolipoyllysine-residue succinyltransferase] S-glutaryldihydrolipoyllysine in the intracellular. Glutaryl-CoA:dihydrolipoamide S-succinyltransferase (EC 2.3.1.61), encoded by BCG_2231.
- H2O + N(6)-hydroxy-L-lysine zwitterion + NADP(+) <=> dioxygen + NADPH + L-lysinium(1+) in the intracellular. L-lysine,NADPH:oxygen oxidoreductase (6-hydroxylating) (EC 1.14.13.59), encoded by MetaCyc_GJW7_2423_MONOMER.